Andres (Talon-Jost/SynCom): cholesterol biosynthesis (diatoms)
Organism: an organism or community that the file does not name
8 reactions and 2 genes.

- NAD + 3beta-Hydroxy-4beta-methyl-5alpha-cholest-7-ene-4alpha-carboxylate -> CO2 + NADH + 4alpha-Methyl-5alpha-cholest-7-en-3-one in the cytosol. 3beta-hydroxy-4beta-methyl-5alpha-cholest-7-ene-4alpha-carboxylate:NAD+ 3-oxidoreductase (decarboxylating) (EC 1.1.1.170), encoded by gnl_DSMZ_unitig_0_quiver_consensus_5587308_5586325.
- NADP + 3beta-Hydroxy-4beta-methyl-5alpha-cholest-7-ene-4alpha-carboxylate -> CO2 + NADPH + 4alpha-Methyl-5alpha-cholest-7-en-3-one in the cytosol. 3beta-hydroxy-4beta-methyl-5alpha-cholest-7-ene-4alpha-carboxylate:NADP+ 3-oxidoreductase (decarboxylating) (EC 1.1.1.170), encoded by gnl_DSMZ_unitig_0_quiver_consensus_5587308_5586325.
- 3 H+ + 3 O2 + 3 NADPH + Methostenol -> 4 H2O + CO2 + 3 NADP + Lathosterol in the cytosol. rxn06655 (EC 1.1.1.170), encoded by gnl_DSMZ_unitig_0_quiver_consensus_5587308_5586325.
- H+ + O2 + NADH + Lathosterol -> 2 H2O + NAD + Provitamin D3 in the cytosol. 5alpha-cholest-7-en-3beta-ol, NADH:oxygen 5-oxidoreductase (EC 1.14.19.20, 1.14.21.6), encoded by gnl_DSMZ_unitig_0_quiver_consensus_5207922_5207155.
- H+ + O2 + NADPH + Lathosterol -> 2 H2O + NADP + Provitamin D3 in the cytosol. 5alpha-cholest-7-en-3beta-ol, NADPH:oxygen 5-oxidoreductase (EC 1.14.19.20, 1.14.21.6), encoded by gnl_DSMZ_unitig_0_quiver_consensus_5207922_5207155.
- NADP + 4alpha-Methylzymosterol-4-carboxylate -> CO2 + NADPH + 3-Keto-4-methylzymosterol in the cytosol. rxn07325 (EC 1.1.1.170), encoded by gnl_DSMZ_unitig_0_quiver_consensus_5587308_5586325.
- NADP + Episterol <-> NADPH + 5,7,24(28)-Ergostatrienol in the cytosol. 5alpha-cholest-7-en-3beta-ol, NAD(P)H:oxygen 5-oxidoreductase (EC 1.14.19.20, 1.14.21.6), encoded by gnl_DSMZ_unitig_0_quiver_consensus_5207922_5207155.
- NADP + Episterol <-> H+ + NADPH + 5-Dehydroepisterol in the cytosol. 5alpha-cholest-7-en-3beta-ol, NAD(P)H:oxygen 5-oxidoreductase (EC 1.14.19.20, 1.14.21.6), encoded by gnl_DSMZ_unitig_0_quiver_consensus_5207922_5207155.

Genes: gnl_DSMZ_unitig_0_quiver_consensus_5207922_5207155, gnl_DSMZ_unitig_0_quiver_consensus_5587308_5586325